AGORA2 Mycobacterium tuberculosis H37Rv, a genome-scale metabolic model of Mycobacterium tuberculosis H37Rv: subsystems with one or two reactions
Reactions are grouped by the subsystem they have in other AGORA2 strains.

- Muconolactone <-> 5-Oxo-4,5-dihydrofuran-2-acetate in the cytoplasm. 2-Oxo-2,5-dihydrofuran-5-acetate delta3-delat2-isomerase (EC 5.3.3.4), encoded by Mycobacterium_tuberculosis_H37Rv.RAST.CDS.347.
- 5-Oxo-4,5-dihydrofuran-2-acetate + H2O -> 3-Oxoadipate + H+ in the cytoplasm. 3-oxoadipate enol-lactone hydrolase (EC 3.1.1.24), encoded by Mycobacterium_tuberculosis_H37Rv.RAST.CDS.3486.
Subsystem: Benzoate degradation

- 3-hydroxypropanoyl-CoA(4-) <-> H2O + acryloyl-CoA(4-) in the cytoplasm. 3-Hydroxypropionyl-CoA hydro-lyase, encoded by Mycobacterium_tuberculosis_H37Rv.RAST.CDS.1615 or Mycobacterium_tuberculosis_H37Rv.RAST.CDS.2740 or Mycobacterium_tuberculosis_H37Rv.RAST.CDS.2942 or Mycobacterium_tuberculosis_H37Rv.RAST.CDS.988 or Mycobacterium_tuberculosis_H37Rv.RAST.CDS.1258 or Mycobacterium_tuberculosis_H37Rv.RAST.CDS.2121 or Mycobacterium_tuberculosis_H37Rv.RAST.CDS.3728 or Mycobacterium_tuberculosis_H37Rv.RAST.CDS.248 or Mycobacterium_tuberculosis_H37Rv.RAST.CDS.736 or Mycobacterium_tuberculosis_H37Rv.RAST.CDS.3865 or Mycobacterium_tuberculosis_H37Rv.RAST.CDS.1251 or Mycobacterium_tuberculosis_H37Rv.RAST.CDS.690 or Mycobacterium_tuberculosis_H37Rv.RAST.CDS.3711 or Mycobacterium_tuberculosis_H37Rv.RAST.CDS.3712 or Mycobacterium_tuberculosis_H37Rv.RAST.CDS.4141 or Mycobacterium_tuberculosis_H37Rv.RAST.CDS.738 or Mycobacterium_tuberculosis_H37Rv.RAST.CDS.494 or Mycobacterium_tuberculosis_H37Rv.RAST.CDS.3335 or Mycobacterium_tuberculosis_H37Rv.RAST.CDS.3109 or Mycobacterium_tuberculosis_H37Rv.RAST.CDS.1257.
Subsystem: Carbon fixation pathways in prokaryotes

- Benzamide + H2O -> benzoate + Ammonium in the cytoplasm. Acylamide aminohydrolase (EC 3.5.1.4), encoded by Mycobacterium_tuberculosis_H37Rv.RAST.CDS.522 or Mycobacterium_tuberculosis_H37Rv.RAST.CDS.521.
Subsystem: Aminobenzoate degradation

- NG,NG-Dimethyl-L-arginine + H2O <-> L-citrulline + Dimethylamine in the cytoplasm. NG,NG-Dimethyl-L-arginine dimethylamidohydrolase (EC 3.5.3.18), encoded by Mycobacterium_tuberculosis_H37Rv.RAST.CDS.2553.
- H2O + Peptide-L-methionine + Oxidized thioredoxin <-> Peptide-L-methionine (R)-S-oxide + Reduced thioredoxin in the cytoplasm. Peptide-methionine thioredoxin-disulfide S-oxidoreductase, encoded by Mycobacterium_tuberculosis_H37Rv.RAST.CDS.2937.
Subsystem: Others

- dTTP + D-Glucose 1-phosphate + H+ -> dTDP-glucose(2-) + Diphosphate in the cytoplasm. Glucose-1-Phosphate Thymidylyltransferase (EC 2.7.7.24), encoded by Mycobacterium_tuberculosis_H37Rv.RAST.CDS.365.
- dTDP-glucose(2-) -> dTDP-4-dehydro-6-deoxy-alpha-D-glucose(2-) + H2O in the cytoplasm. DTDPglucose 4, 6-Dehydratase (EC 4.2.1.46), encoded by Mycobacterium_tuberculosis_H37Rv.RAST.CDS.4152 or Mycobacterium_tuberculosis_H37Rv.RAST.CDS.4151 or Mycobacterium_tuberculosis_H37Rv.RAST.CDS.3809.
Subsystem: Nucleotide sugar metabolism

- L-Glutamyl-tRNA(Glu) + H+ + NADPH -> L-Glutamate 1-semialdehyde + NADP+ + tRNA (Glu) in the cytoplasm. glutamyl-tRNA reductase (EC 1.2.1.70), encoded by Mycobacterium_tuberculosis_H37Rv.RAST.CDS.555.
- ATP + L-glutamate + tRNA (Glu) -> AMP + L-Glutamyl-tRNA(Glu) + Diphosphate in the cytoplasm. Glutamyl-tRNA synthetase (EC 6.1.1.17), encoded by Mycobacterium_tuberculosis_H37Rv.RAST.CDS.3284.
Subsystem: tRNA Charging

- GTP + H2O -> 7,8-dihydroneopterin 3-triphosphate(4-) + Formate + H+ in the cytoplasm. GTP Cyclohydrolase I (EC 3.5.4.16), encoded by Mycobacterium_tuberculosis_H37Rv.RAST.CDS.3963.
- 4a-hydroxytetrahydrobiopterin -> 6,7-dihydrobiopterin + H2O in the cytoplasm. Tetrahydrobiopterin-4A-Carbinolamine Dehydratase, encoded by Mycobacterium_tuberculosis_H37Rv.RAST.CDS.3414 or Mycobacterium_tuberculosis_H37Rv.RAST.CDS.3659 or Mycobacterium_tuberculosis_H37Rv.RAST.CDS.1281.
Subsystem: Tetrahydrobiopterin metabolism

- L-ascorbate + H+ <-> L-xylo-Hexulonolactone in the cytoplasm. L-gulono-1,4-lactone oxidase (EC 1.1.3.8), encoded by Mycobacterium_tuberculosis_H37Rv.RAST.CDS.1943.
- L-gulono-1,4-lactone + O2 -> Hydrogen peroxide + L-xylo-Hexulonolactone in the cytoplasm. L-gulono-1,4-lactone oxidase (EC 1.1.3.8), encoded by Mycobacterium_tuberculosis_H37Rv.RAST.CDS.1943.
Subsystem: Ascorbate and aldarate metabolism

- CO2 + H2O <-> H+ + Bicarbonate in the cytoplasm. Carboxylic Acid Dissociation (EC 4.2.1.1), encoded by Mycobacterium_tuberculosis_H37Rv.RAST.CDS.1415 or Mycobacterium_tuberculosis_H37Rv.RAST.CDS.3943 or Mycobacterium_tuberculosis_H37Rv.RAST.CDS.3605.
Subsystem: Miscellaneous

- Isopentenyl diphosphate <-> Dimethylallyl diphosphate in the cytoplasm. Isopentenyl-Diphosphate D-Isomerase (EC 5.3.3.2), encoded by Mycobacterium_tuberculosis_H37Rv.RAST.CDS.1913.
Subsystem: Squalene and cholesterol synthesis

- NADH + 2 Nitric oxide + 2 O2 -> H+ + NAD+ + 2 Nitrate in the cytoplasm. nitric oxide dioxygenase (EC 1.14.12.17), encoded by Mycobacterium_tuberculosis_H37Rv.RAST.CDS.418.
- NADPH + 2 Nitric oxide + 2 O2 -> H+ + NADP+ + 2 Nitrate in the cytoplasm. nitric oxide dioxygenase (EC 1.14.12.17), encoded by Mycobacterium_tuberculosis_H37Rv.RAST.CDS.418.
Subsystem: Nitrogen metabolism

- H2O + Diphosphate -> H+ + 2 phosphate in the cytoplasm. Inorganic Diphosphatase (EC 3.6.1.1), encoded by Mycobacterium_tuberculosis_H37Rv.RAST.CDS.3980.
Subsystem: Oxidative phosphorylation

- dTDP-4-dehydro-6-deoxy-L-mannose(2-) + H+ + NADPH <-> dTDP-L-rhamnose + NADP+ in the cytoplasm. dTDP-4-dehydrorhamnose reductase, reversible (EC 1.1.1.133), encoded by Mycobacterium_tuberculosis_H37Rv.RAST.CDS.3598.
Subsystem: Lipopolysaccharide biosynthesis